GCF_001421705 (apachecolab/GEM-Generation-Pipeline): Purine metabolism (De novo)
Organism: an organism or community that the file does not name
3 reactions and 4 genes.
The model file names no subsystems; reactions are grouped by the subsystem or pathway that their identifiers have in BiGG, VMH, KEGG or MetaCyc, so a group may be only a fragment of its pathway.

reaction | equation | compartment | EC | gene rule | PMID
Phosphoribosylamine---glycine ligase | ATP + Glycine + 5-Phospho-beta-D-ribosylamine ⇌ ADP + N1-(5-Phospho-D-ribosyl)glycinamide + H+ + Phosphate | cytosol | 6.3.4.13 | WP_055838086.1 | -
Phosphoribosylformylglycinamidine cyclo-ligase | ATP + 2-(Formamido)-N1-(5-phospho-D-ribosyl)acetamidine → ADP + 5-amino-1-(5-phospho-D-ribosyl)imidazole + Phosphate + H+ | cytosol | 6.3.3.1 | WP_055842346.1 | -
Phosphoribosylaminoimidazole carboxylase  ATP dependent | 5-amino-1-(5-phospho-D-ribosyl)imidazole + ATP + CO2 + H2O → 5-amino-1-(5-phospho-D-ribosyl)imidazole-4-carboxylate + ADP + 2 H+ + Phosphate | cytosol | - | WP_055836719.1 or (WP_055836719.1 and WP_082448109.1) | -